Novobiocin biosynthesis - Capnocytophaga sp. oral taxon 323
KEGG pathway col00401
Organism: Capnocytophaga sp. oral taxon 323 (Prokaryotes > Bacteria > Bacteroidota > Capnocytophaga)
Genes are placed on KEGG's reference pathway by orthology. The organism may not use every step.
Class: Metabolism > Biosynthesis of other secondary metabolites

Reactions:
- L-Tyrosine <=> 3-(4-Hydroxyphenyl)pyruvate. L-Tyrosine + 2-Oxoglutarate <=> 3-(4-Hydroxyphenyl)pyruvate + L-Glutamate (R00734, EC 2.6.1.1). Catalysed by aspartate aminotransferase: AM608_02770.
- Prephenate => 3-(4-Hydroxyphenyl)pyruvate. Prephenate + NAD+ <=> 3-(4-Hydroxyphenyl)pyruvate + CO2 + NADH + H+ (R01728, EC 1.3.1.12). Catalysed by prephenate dehydrogenase: AM608_10775.
